EMBL GEMs Sphingobium amiense NBRC 102518: Nitrogen metabolism
Organism: Sphingobium amiense NBRC 102518
9 reactions and 10 genes.
The model file names no subsystems; reactions are grouped by the subsystem or pathway that their identifiers have in BiGG, VMH, KEGG or MetaCyc, so a group may be only a fragment of its pathway.

- Allantoin + H2O → Allantoate + H+ in the cytosol. Allantoinase (EC 3.5.2.5), encoded by WP_066696058.1 or WP_066701227.1.
- 2-Oxoglutarate + L-Glutamine + 2 H+ + 2 Reduced ferredoxin → 2 L-Glutamate + 2 Oxidized ferredoxin in the cytosol. L-glutamate ferredoxin oxidoreductase (EC 1.4.7.1), encoded by WP_066701041.1.
- CO2 + 5,10-Methylenetetrahydrofolate + NADH + Ammonium → Glycine + NAD+ + 5,6,7,8-Tetrahydrofolate in the cytosol. GLYCL 2 (EC 2.1.2.10), encoded by WP_066699376.1 or WP_066702866.1.
- CO2 + H2O ⇌ Carbonic acid in the cytosol. Carboxylic acid dissociation, encoded by WP_066699222.1 or WP_066699224.1.
- NADH + 2 Nitric oxide + 2 O2 → H+ + NAD+ + 2 Nitrate in the cytosol. Nitric oxide dioxygenase (EC 1.14.12.17), encoded by WP_004212704.1.
- 2 H+ + Nitrate + 2 Reduced ferredoxin → H2O + Nitrite + 2 Oxidized ferredoxin in the cytosol. Ferredoxin-nitrate reductase (EC 1.7.7.2), encoded by WP_066702507.1.
- NADPH + 2 Nitric oxide + 2 O2 → H+ + NADP+ + 2 Nitrate in the cytosol. Nitric oxide dioxygenase (EC 1.14.12.17), encoded by WP_004212704.1.
- Menaquinol 8 [cytosol] + 2 Nitric oxide [periplasm] → Menaquinone 8 [cytosol] + H2O [periplasm] + Nitrous oxide [periplasm]. Nitric Oxide reductase (cytochrome b) periplasmic, encoded by WP_025549136.1.
- 2 H+ + H2O + (-)-Ureidoglycolate → CO2 + Glyoxylate + 2 Ammonium in the cytosol. Ureidoglycolate hydrolase (EC 3.5.3.19), no gene assigned.